Organism: Saccharomyces cerevisiae
Category: Metabolite Pathway / Metabolic

## Summary
The biosynthesis of cardiolipin (CL) begins in the endoplasmic reticulum. Glycerone phosphate interacts with an NADPH resulting in the release of NADP and glycerol 3-phosphate. Glycerol 3-phosphate reacts with glycerol-3-phosphate O-acyltransferase resulting in the release of 1-acyl-sn-glycerol 3-phosphate (lysophosphatidic acid or LysoPA). The resulting compound reacts with an acyl-CoA via lysophosphatidate acyltransferase, resulting in the release of a phosphatidic acid (PA or 1,2-diacyl-sn-glycerol 3-phosphate). Phosphatidic acid is transported to the mitochondrial outer membrane. Once in, it gets transported into the mitochondrial inner membrane. The phosphatidic acid reacts with cytidine triphosphate through a phosphatidate cytidyltransferase resulting in the release of a CDP-diacylglycerol (CDP-DG). The resulting compound reacts with a glycerol 3-phosphate through a CDP-diacylglycerol-glycerol-3-phosphate 3-phosphatidyltransferase resulting in the release of cytidine monophosphate and phosphatidylglycerophosphate (PGP). PGP reacts with phosphatidylglycerophosphatase GEP4 resulting in the release of phosphatidylglycerol (PG). PG reacts with a CDP-DG through a cardiolipin synthase resulting in the release of CL and cytidine monophosphate. Cardiolipin remodelling begins with the removal of an acyl chain to form 1-monolysocardiolipin (1-MLCL) via the lipase Cld1p. This is followed by the enzyme Taz1p transferring an acyl chain from a phospholipid (e.g. phosphatidylcholine) to reform cardiolipin.

## Proteins
Glycerol-3-phosphate O-acyltransferase 2 (GPT2, P36148); Glycerol-3-phosphate O-acyltransferase 1 (SCT1, P32784); acyl-CoA:lyso-phospholipid acyltransferase (ALE1, Q08548); Probable 1-acyl-sn-glycerol-3-phosphate acyltransferase (SLC1, P33333); Lipase 4 (TGL4, P36165); Lysophosphatidic acid:oleoyl-CoA acyltransferase 1 (LOA1, Q06508); Lipase 5 (TGL5, Q12043); CDP-diacylglycerol--glycerol-3-phosphate 3-phosphatidyltransferase (PGS1, P25578); Phosphatidate cytidylyltransferase, mitochondrial (TAM41, P53230); Phosphatidylglycerophosphatase GEP4, mitochondrial (GEP4, P38812); Protein UPS1, mitochondrial (UPS1, Q05776); Mitochondrial distribution and morphology protein 34 (MDM34, P53083); Phosphatidate cytidylyltransferase (CDS1, P38221); Mitochondrial distribution and morphology protein 35 (MDM35, O60200); Maintenance of mitochondrial morphology protein 1 (MMM1, P41800); Mitochondrial distribution and morphology protein 10 (MDM10, P18409); Mitochondrial distribution and morphology protein 12 (MDM12, Q92328); Cardiolipin synthase (CMP-forming) (CRD1, Q07560); lipase Cldp1 (CENPK1137D_3078, N1P9W4); transacylase Taz1p (CENPK1137D_1833, N1NWI7)

## Metabolites
(2E)-Hexadecenoyl-CoA; 1-MLCL(0:0/16:0/16:0/16:0); 1-palmitoylglycerol 3-phosphate; 2-MLCL(16:0/16:0/16:0/0:0); CDP-DG(16:0/18:0); CDP-DG(18:1(9Z)/20:0); CL(16:0/18:0/18:1(9Z)/20:0); Coenzyme A; Cytidine monophosphate; Cytidine triphosphate; Glycerol 3-phosphate; Glycerone phosphate; Hydrogen Ion; NADP; NADPH; PA(16:0/18:0); PG(16:0/18:0); PGP(16:0/18:0); Palmityl-CoA; Phosphate; Pyrophosphate; Water

## Reactions and transport
1. Hydrogen Ion + Glycerone phosphate + NADPH => NADP + Glycerol 3-phosphate
2. (2E)-Hexadecenoyl-CoA + Glycerol 3-phosphate => Coenzyme A + 1-palmitoylglycerol 3-phosphate; enzyme: Glycerol-3-phosphate O-acyltransferase (GPT2, SCT1)
3. Palmityl-CoA + 1-palmitoylglycerol 3-phosphate => Coenzyme A + PA(16:0/18:0); enzyme: oleoyl-CoA: lysophosphatidate acyltransferase (LOA1, ALE1, TGL4, SLC1, TGL5)
4. Transport: PA(16:0/18:0) [Mitochondrial Outer Membrane] => PA(16:0/18:0) [Inner Membrane]; transporter: Ups1/Mdm35p heterodimer (UPS1, MDM35)
5. Transport: PA(16:0/18:0) [Endoplasmic Reticulum] => PA(16:0/18:0) [Mitochondrial Outer Membrane]; transporter: ERMES COMPLEX (MMM1, MDM12, MDM10, MDM34)
6. PA(16:0/18:0) + Cytidine triphosphate + Hydrogen Ion => CDP-DG(16:0/18:0) + Pyrophosphate; enzyme: Phosphatidate cytidylyltransferase (CDS1, TAM41); EC 2.7.7.41
7. CDP-DG(16:0/18:0) + Glycerol 3-phosphate => Cytidine monophosphate + Hydrogen Ion + PGP(16:0/18:0); enzyme: CDP-diacylglycerol--glycerol-3-phosphate 3-phosphatidyltransferase (PGS1); EC 2.7.8.5
8. Water + PGP(16:0/18:0) => PG(16:0/18:0) + Phosphate; enzyme: Phosphatidylglycerophosphatase GEP4, mitochondrial (GEP4); EC 3.1.3.27
9. CDP-DG(18:1(9Z)/20:0) + PG(16:0/18:0) => Cytidine monophosphate + Hydrogen Ion + CL(16:0/18:0/18:1(9Z)/20:0); enzyme: Cardiolipin synthase (CMP-forming) (CRD1); EC 2.7.8.41
10. CL(16:0/18:0/18:1(9Z)/20:0) => CL(16:0/18:0/18:1(9Z)/20:0) (the change is not specified)
11. CL(16:0/18:0/18:1(9Z)/20:0) => 1-MLCL(0:0/16:0/16:0/16:0); enzyme: lipase Cldp1 (CENPK1137D_3078)
12. 1-MLCL(0:0/16:0/16:0/16:0) => 2-MLCL(16:0/16:0/16:0/0:0)
13. 2-MLCL(16:0/16:0/16:0/0:0) => 2-MLCL(16:0/16:0/16:0/0:0) (the change is not specified)
14. 2-MLCL(16:0/16:0/16:0/0:0) => CL(16:0/18:0/18:1(9Z)/20:0); enzyme: transacylase Taz1p (CENPK1137D_1833)

## References
PMID 24184646, PMID 8196651, PMID 7961476, PMID 15210723, PMID 7476212, PMID 8789261, PMID 9169874, PMID 11544256, PMID 8196765, PMID 24374639, PMID 7608137, PMID 1332308, PMID 8972579

Pathway: Cardiolipin Biosynthesis CL(16:0/18:0/18:1(9Z)/20:0) (SMP0011740, PW012598)